Starch and sucrose metabolism in Chlamydia muridarum str. Nigg
Subsystem of KBase model GCF_000006685.1, a genome-scale metabolic model of Chlamydia muridarum str. Nigg. It holds 4 reactions and 2 genes.
The model file names no subsystems; reactions are grouped by the subsystem or pathway that their identifiers have in BiGG, VMH, KEGG or MetaCyc, so a group may be only a fragment of its pathway.

1. ATP:alpha-D-glucose-1-phosphate adenylyltransferase (rxn00695_c0), EC 2.7.7.27
   ATP + Glucose-1-phosphate ⇌ PPi + ADPglucose  (cytosol)
   Genes: glgC
   KEGG R00948

2. Amylomaltase (maltotriose) (rxn08126_c0), EC 2.4.1.25, 2.4.1.8, 3.2.1.20
   Maltose + Amylotriose ⇌ D-Glucose + Maltotetraose  (cytosol)
   Genes: TC_RS01805

3. Amylomaltase (maltotetraose) (rxn08127_c0), EC 2.4.1.25, 2.4.1.8, 3.2.1.20
   Maltose + Maltotetraose ⇌ D-Glucose + Maltopentaose  (cytosol)
   Genes: TC_RS01805

4. Amylomaltase (maltopentaose) (rxn08128_c0), EC 2.4.1.25, 2.4.1.8, 3.2.1.20
   Maltose + Maltopentaose ⇌ D-Glucose + Maltohexaose  (cytosol)
   Genes: TC_RS01805

Genes: TC_RS01805, glgC